Pathway: Streptomycin biosynthesis - Corynebacterium pseudotuberculosis 42/02-A
KEGG pathway cos00521
Organism: Corynebacterium pseudotuberculosis 42/02-A (Prokaryotes > Bacteria > Actinomycetota > Corynebacterium)
Derived from the reference map by orthology, which does not show that the pathway is active here.
Class: Metabolism > Biosynthesis of other secondary metabolites

dTDP-L-Rha biosynthesis, Glc-1P => dTDP-L-Rha (module M00793, complete in this genome):
Step 1: D-Glucose 1-phosphate => dTDP-glucose. dTTP + D-Glucose 1-phosphate <=> Diphosphate + dTDP-glucose (R02328, EC 2.7.7.24). Catalysed by glucose-1-phosphate thymidylyltransferase: rfbA (Cp4202_0230).
Step 2: dTDP-glucose => dTDP-4-oxo-6-deoxy-D-glucose. dTDP-glucose <=> dTDP-4-oxo-6-deoxy-D-glucose + H2O (R06513, EC 4.2.1.46). Catalysed by dTDP-glucose 4,6-dehydratase: rmlB (Cp4202_0232).
Step 3: dTDP-4-oxo-6-deoxy-D-glucose <=> dTDP-4-dehydro-beta-L-rhamnose (R06514, EC 5.1.3.13). Catalysed by dTDP-4-dehydrorhamnose 3,5-epimerase/reductase: rmlD (Cp4202_0231).
Step 4: dTDP-4-dehydro-beta-L-rhamnose => dTDP-L-rhamnose. dTDP-L-rhamnose + NADP+ <=> dTDP-4-dehydro-beta-L-rhamnose + NADPH + H+ (R02777, EC 1.1.1.133). Catalysed by dTDP-4-dehydrorhamnose 3,5-epimerase/reductase: rmlD.

Further reactions:
* D-Glucose 1-phosphate <=> D-Glucose 6-phosphate (R08639, EC 5.4.2.2). Catalysed by phosphoglucomutase: pgm1 (Cp4202_1679).
* D-Glucose 6-phosphate <=> 1D-myo-Inositol 3-phosphate (R07324, EC 5.5.1.4). Catalysed by myo-inositol-1-phosphate synthase: ino1 (Cp4202_0066).
* 1D-myo-Inositol 3-phosphate => myo-Inositol. 1D-myo-Inositol 3-phosphate + H2O <=> myo-Inositol + Orthophosphate (R01187, EC 3.1.3.25). Catalysed by myo-inositol-1(or 4)-monophosphatase: impA (Cp4202_1342).
* D-Glucose => D-Glucose 6-phosphate. ATP + D-Glucose <=> ADP + D-Glucose 6-phosphate (R00299, EC 2.7.1.2). Catalysed by glucokinase: glk (Cp4202_1405), nanK (Cp4202_2054).

Modules complete in this genome:
* dTDP-L-Rha biosynthesis, Glc-1P => dTDP-L-Rha (M00793)
